Model Exported from COBRA Toolbox (emilpaulitz/PCM): Reactions with no subsystem (part 2 of 3)
Organism: an organism or community that the file does not name
671 reactions and 460 genes.

137. rxn12008 (R05611_EXP_5)
   Diphosphate, Pyrophosphate + all-trans-Octaprenyl diphosphate -> [PR0101] Isopentenyl_diphosphate + all-trans-Heptaprenyl diphosphate  (chloroplast)
   Genes: ATYo_0_4G44210
   Note: Imported from aragem model, gpr from Uniprot

138. trans-hexaprenyltranstransferase (R05612_EXP_5)
   [PR0101] Isopentenyl_diphosphate + all-trans-Hexaprenyl diphosphate -> Diphosphate, Pyrophosphate + all-trans-Heptaprenyl diphosphate  (chloroplast)
   Genes: ATYo_0_4G44210
   Note: Imported from aragem model, gpr from Uniprot

139. PPTT (R05613_EXP_1)
   [PR0101] Isopentenyl_diphosphate + all-trans-Pentaprenyl diphosphate -> Diphosphate, Pyrophosphate + all-trans-Hexaprenyl diphosphate  (chloroplast)
   Genes: ATYo_0_2G18440
   Note: Imported from aragem model, gpr from Uniprot

140. PPTT (R05613_EXP_2)
   [PR0101] Isopentenyl_diphosphate + all-trans-Pentaprenyl diphosphate -> Diphosphate, Pyrophosphate + all-trans-Hexaprenyl diphosphate  (chloroplast)
   Genes: ATYo_0_3G23570
   Note: Imported from aragem model, gpr from Uniprot

141. PPTT (R05613_EXP_3)
   [PR0101] Isopentenyl_diphosphate + all-trans-Pentaprenyl diphosphate -> Diphosphate, Pyrophosphate + all-trans-Hexaprenyl diphosphate  (chloroplast)
   Genes: ATYo_0_3G23610
   Note: Imported from aragem model, gpr from Uniprot

142. PPTT (R05613_EXP_4)
   [PR0101] Isopentenyl_diphosphate + all-trans-Pentaprenyl diphosphate -> Diphosphate, Pyrophosphate + all-trans-Hexaprenyl diphosphate  (chloroplast)
   Genes: ATYo_0_3G38990
   Note: Imported from aragem model, gpr from Uniprot

143. PPTT (R05613_EXP_5)
   [PR0101] Isopentenyl_diphosphate + all-trans-Pentaprenyl diphosphate -> Diphosphate, Pyrophosphate + all-trans-Hexaprenyl diphosphate  (chloroplast)
   Genes: ATYo_0_4G44210
   Note: Imported from aragem model, gpr from Uniprot

144. (E)-octaprenyl-diphosphate:isopentenyl-diphosphate octaprenyltranstransferase (R07267_EXP_1)
   [PR0101] Isopentenyl_diphosphate + all-trans-Octaprenyl diphosphate -> Diphosphate, Pyrophosphate + all-trans-Nonaprenyl diphosphate  (chloroplast)
   Genes: ATYo_0_2G18440
   Note: Imported from aragem model, gpr from Uniprot

145. (E)-octaprenyl-diphosphate:isopentenyl-diphosphate octaprenyltranstransferase (R07267_EXP_2)
   [PR0101] Isopentenyl_diphosphate + all-trans-Octaprenyl diphosphate -> Diphosphate, Pyrophosphate + all-trans-Nonaprenyl diphosphate  (chloroplast)
   Genes: ATYo_0_3G23570
   Note: Imported from aragem model, gpr from Uniprot

146. (E)-octaprenyl-diphosphate:isopentenyl-diphosphate octaprenyltranstransferase (R07267_EXP_3)
   [PR0101] Isopentenyl_diphosphate + all-trans-Octaprenyl diphosphate -> Diphosphate, Pyrophosphate + all-trans-Nonaprenyl diphosphate  (chloroplast)
   Genes: ATYo_0_3G23610
   Note: Imported from aragem model, gpr from Uniprot

147. (E)-octaprenyl-diphosphate:isopentenyl-diphosphate octaprenyltranstransferase (R07267_EXP_4)
   [PR0101] Isopentenyl_diphosphate + all-trans-Octaprenyl diphosphate -> Diphosphate, Pyrophosphate + all-trans-Nonaprenyl diphosphate  (chloroplast)
   Genes: ATYo_0_3G38990
   Note: Imported from aragem model, gpr from Uniprot

148. (E)-octaprenyl-diphosphate:isopentenyl-diphosphate octaprenyltranstransferase (R07267_EXP_5)
   [PR0101] Isopentenyl_diphosphate + all-trans-Octaprenyl diphosphate -> Diphosphate, Pyrophosphate + all-trans-Nonaprenyl diphosphate  (chloroplast)
   Genes: ATYo_0_4G44210
   Note: Imported from aragem model, gpr from Uniprot

149. di-trans,poly-cis-decaprenyl-diphosphate:isopentenyl-diphosphate undecaprenylcistransferase (R07269_EXP_1)
   [PR0101] Isopentenyl_diphosphate + di-trans,poly-cis-Decaprenyl diphosphate -> Diphosphate, Pyrophosphate + di-trans,poly-cis-Undecaprenyl diphosphate  (chloroplast)
   Genes: ATYo_0_2G18440
   Note: Imported from aragem model, gpr from Uniprot

150. di-trans,poly-cis-decaprenyl-diphosphate:isopentenyl-diphosphate undecaprenylcistransferase (R07269_EXP_2)
   [PR0101] Isopentenyl_diphosphate + di-trans,poly-cis-Decaprenyl diphosphate -> Diphosphate, Pyrophosphate + di-trans,poly-cis-Undecaprenyl diphosphate  (chloroplast)
   Genes: ATYo_0_3G23570
   Note: Imported from aragem model, gpr from Uniprot

151. di-trans,poly-cis-decaprenyl-diphosphate:isopentenyl-diphosphate undecaprenylcistransferase (R07269_EXP_3)
   [PR0101] Isopentenyl_diphosphate + di-trans,poly-cis-Decaprenyl diphosphate -> Diphosphate, Pyrophosphate + di-trans,poly-cis-Undecaprenyl diphosphate  (chloroplast)
   Genes: ATYo_0_3G23610
   Note: Imported from aragem model, gpr from Uniprot

152. di-trans,poly-cis-decaprenyl-diphosphate:isopentenyl-diphosphate undecaprenylcistransferase (R07269_EXP_4)
   [PR0101] Isopentenyl_diphosphate + di-trans,poly-cis-Decaprenyl diphosphate -> Diphosphate, Pyrophosphate + di-trans,poly-cis-Undecaprenyl diphosphate  (chloroplast)
   Genes: ATYo_0_3G38990
   Note: Imported from aragem model, gpr from Uniprot

153. di-trans,poly-cis-decaprenyl-diphosphate:isopentenyl-diphosphate undecaprenylcistransferase (R07269_EXP_5)
   [PR0101] Isopentenyl_diphosphate + di-trans,poly-cis-Decaprenyl diphosphate -> Diphosphate, Pyrophosphate + di-trans,poly-cis-Undecaprenyl diphosphate  (chloroplast)
   Genes: ATYo_0_4G44210
   Note: Imported from aragem model, gpr from Uniprot

154. trans,trans,cis-geranylgeranyl-diphosphate:isopentenyl-diphosphate geranylgeranylcistransferase; (R08748_EXP_1)
   [PR0101] Isopentenyl_diphosphate + trans,trans,cis-Geranylgeranyl diphosphate -> Diphosphate, Pyrophosphate + di-trans,poly-cis-Pentaprenyl diphosphate  (chloroplast)
   Genes: ATYo_0_2G18440
   Note: Imported from aragem model, gpr from Uniprot

155. ditrans,dicis-pentaprenyl-diphosphate:isopentenyl-diphosphate pentaprenylcistransferase (R08749_EXP_1)
   [PR0101] Isopentenyl_diphosphate + di-trans,poly-cis-Pentaprenyl diphosphate -> Diphosphate, Pyrophosphate + di-trans,poly-cis-Hexaprenyl diphosphate  (chloroplast)
   Genes: ATYo_0_2G18440
   Note: Imported from aragem model, gpr from Uniprot

156. ditrans,tricis-hexaprenyl-diphosphate:isopentenyl-diphosphate hexaprenylcistransferase (R08750_EXP_1)
   [PR0101] Isopentenyl_diphosphate + di-trans,poly-cis-Hexaprenyl diphosphate -> Diphosphate, Pyrophosphate + di-trans,poly-cis-Heptaprenyl diphosphate  (chloroplast)
   Genes: ATYo_0_2G18440
   Note: Imported from aragem model, gpr from Uniprot

157. ditrans,tetracis-heptaprenyl-diphosphate:isopentenyl-diphosphate heptaprenylcistransferase (R08751_EXP_1)
   [PR0101] Isopentenyl_diphosphate + di-trans,poly-cis-Heptaprenyl diphosphate -> Diphosphate, Pyrophosphate + di-trans,poly-cis-Octaprenyl diphosphate  (chloroplast)
   Genes: ATYo_0_2G18440
   Note: Imported from aragem model, gpr from Uniprot

158. ditrans,pentacis-octaprenyl-diphosphate:isopentenyl-diphosphate octaprenylcistransferase (R08752_EXP_1)
   [PR0101] Isopentenyl_diphosphate + di-trans,poly-cis-Octaprenyl diphosphate -> Diphosphate, Pyrophosphate + di-trans,poly-cis-Nonaprenyl diphosphate  (chloroplast)
   Genes: ATYo_0_2G18440
   Note: Imported from aragem model, gpr from Uniprot

159. ditrans,hexacis-nonaprenyl-diphosphate:isopentenyl-diphosphate nonaprenylcistransferase (R08753_EXP_1)
   [PR0101] Isopentenyl_diphosphate + di-trans,poly-cis-Nonaprenyl diphosphate -> Diphosphate, Pyrophosphate + di-trans,poly-cis-Decaprenyl diphosphate  (chloroplast)
   Genes: ATYo_0_2G18440
   Note: Imported from aragem model, gpr from Uniprot

160. ditrans,hexacis-nonaprenyl-diphosphate:isopentenyl-diphosphate nonaprenylcistransferase (R08753_EXP_2)
   [PR0101] Isopentenyl_diphosphate + di-trans,poly-cis-Nonaprenyl diphosphate -> Diphosphate, Pyrophosphate + di-trans,poly-cis-Decaprenyl diphosphate  (chloroplast)
   Genes: ATYo_0_3G23570
   Note: Imported from aragem model, gpr from Uniprot

161. ditrans,hexacis-nonaprenyl-diphosphate:isopentenyl-diphosphate nonaprenylcistransferase (R08753_EXP_3)
   [PR0101] Isopentenyl_diphosphate + di-trans,poly-cis-Nonaprenyl diphosphate -> Diphosphate, Pyrophosphate + di-trans,poly-cis-Decaprenyl diphosphate  (chloroplast)
   Genes: ATYo_0_3G23610
   Note: Imported from aragem model, gpr from Uniprot

162. ditrans,hexacis-nonaprenyl-diphosphate:isopentenyl-diphosphate nonaprenylcistransferase (R08753_EXP_4)
   [PR0101] Isopentenyl_diphosphate + di-trans,poly-cis-Nonaprenyl diphosphate -> Diphosphate, Pyrophosphate + di-trans,poly-cis-Decaprenyl diphosphate  (chloroplast)
   Genes: ATYo_0_3G38990
   Note: Imported from aragem model, gpr from Uniprot

163. ditrans,hexacis-nonaprenyl-diphosphate:isopentenyl-diphosphate nonaprenylcistransferase (R08753_EXP_5)
   [PR0101] Isopentenyl_diphosphate + di-trans,poly-cis-Nonaprenyl diphosphate -> Diphosphate, Pyrophosphate + di-trans,poly-cis-Decaprenyl diphosphate  (chloroplast)
   Genes: ATYo_0_4G44210
   Note: Imported from aragem model, gpr from Uniprot

164. ditrans,pentacis-octaprenyl-diphosphate:isopentenyl-diphosphate octaprenylcistransferase (R08752_EXP_2)
   [PR0101] Isopentenyl_diphosphate + di-trans,poly-cis-Octaprenyl diphosphate -> Diphosphate, Pyrophosphate + di-trans,poly-cis-Nonaprenyl diphosphate  (chloroplast)
   Genes: ATYo_0_3G23570
   Note: Imported from aragem model, gpr from Uniprot

165. ditrans,pentacis-octaprenyl-diphosphate:isopentenyl-diphosphate octaprenylcistransferase (R08752_EXP_3)
   [PR0101] Isopentenyl_diphosphate + di-trans,poly-cis-Octaprenyl diphosphate -> Diphosphate, Pyrophosphate + di-trans,poly-cis-Nonaprenyl diphosphate  (chloroplast)
   Genes: ATYo_0_3G23610
   Note: Imported from aragem model, gpr from Uniprot

166. ditrans,pentacis-octaprenyl-diphosphate:isopentenyl-diphosphate octaprenylcistransferase (R08752_EXP_4)
   [PR0101] Isopentenyl_diphosphate + di-trans,poly-cis-Octaprenyl diphosphate -> Diphosphate, Pyrophosphate + di-trans,poly-cis-Nonaprenyl diphosphate  (chloroplast)
   Genes: ATYo_0_3G38990
   Note: Imported from aragem model, gpr from Uniprot

167. ditrans,pentacis-octaprenyl-diphosphate:isopentenyl-diphosphate octaprenylcistransferase (R08752_EXP_5)
   [PR0101] Isopentenyl_diphosphate + di-trans,poly-cis-Octaprenyl diphosphate -> Diphosphate, Pyrophosphate + di-trans,poly-cis-Nonaprenyl diphosphate  (chloroplast)
   Genes: ATYo_0_4G44210
   Note: Imported from aragem model, gpr from Uniprot

168. ditrans,tetracis-heptaprenyl-diphosphate:isopentenyl-diphosphate heptaprenylcistransferase (R08751_EXP_2)
   [PR0101] Isopentenyl_diphosphate + di-trans,poly-cis-Heptaprenyl diphosphate -> Diphosphate, Pyrophosphate + di-trans,poly-cis-Octaprenyl diphosphate  (chloroplast)
   Genes: ATYo_0_3G23570
   Note: Imported from aragem model, gpr from Uniprot

169. ditrans,tetracis-heptaprenyl-diphosphate:isopentenyl-diphosphate heptaprenylcistransferase (R08751_EXP_3)
   [PR0101] Isopentenyl_diphosphate + di-trans,poly-cis-Heptaprenyl diphosphate -> Diphosphate, Pyrophosphate + di-trans,poly-cis-Octaprenyl diphosphate  (chloroplast)
   Genes: ATYo_0_3G23610
   Note: Imported from aragem model, gpr from Uniprot

170. ditrans,tetracis-heptaprenyl-diphosphate:isopentenyl-diphosphate heptaprenylcistransferase (R08751_EXP_4)
   [PR0101] Isopentenyl_diphosphate + di-trans,poly-cis-Heptaprenyl diphosphate -> Diphosphate, Pyrophosphate + di-trans,poly-cis-Octaprenyl diphosphate  (chloroplast)
   Genes: ATYo_0_3G38990
   Note: Imported from aragem model, gpr from Uniprot

171. ditrans,tetracis-heptaprenyl-diphosphate:isopentenyl-diphosphate heptaprenylcistransferase (R08751_EXP_5)
   [PR0101] Isopentenyl_diphosphate + di-trans,poly-cis-Heptaprenyl diphosphate -> Diphosphate, Pyrophosphate + di-trans,poly-cis-Octaprenyl diphosphate  (chloroplast)
   Genes: ATYo_0_4G44210
   Note: Imported from aragem model, gpr from Uniprot

172. ditrans,tricis-hexaprenyl-diphosphate:isopentenyl-diphosphate hexaprenylcistransferase (R08750_EXP_2)
   [PR0101] Isopentenyl_diphosphate + di-trans,poly-cis-Hexaprenyl diphosphate -> Diphosphate, Pyrophosphate + di-trans,poly-cis-Heptaprenyl diphosphate  (chloroplast)
   Genes: ATYo_0_3G23570
   Note: Imported from aragem model, gpr from Uniprot

173. ditrans,tricis-hexaprenyl-diphosphate:isopentenyl-diphosphate hexaprenylcistransferase (R08750_EXP_3)
   [PR0101] Isopentenyl_diphosphate + di-trans,poly-cis-Hexaprenyl diphosphate -> Diphosphate, Pyrophosphate + di-trans,poly-cis-Heptaprenyl diphosphate  (chloroplast)
   Genes: ATYo_0_3G23610
   Note: Imported from aragem model, gpr from Uniprot

174. ditrans,tricis-hexaprenyl-diphosphate:isopentenyl-diphosphate hexaprenylcistransferase (R08750_EXP_4)
   [PR0101] Isopentenyl_diphosphate + di-trans,poly-cis-Hexaprenyl diphosphate -> Diphosphate, Pyrophosphate + di-trans,poly-cis-Heptaprenyl diphosphate  (chloroplast)
   Genes: ATYo_0_3G38990
   Note: Imported from aragem model, gpr from Uniprot

175. ditrans,tricis-hexaprenyl-diphosphate:isopentenyl-diphosphate hexaprenylcistransferase (R08750_EXP_5)
   [PR0101] Isopentenyl_diphosphate + di-trans,poly-cis-Hexaprenyl diphosphate -> Diphosphate, Pyrophosphate + di-trans,poly-cis-Heptaprenyl diphosphate  (chloroplast)
   Genes: ATYo_0_4G44210
   Note: Imported from aragem model, gpr from Uniprot

176. ditrans,dicis-pentaprenyl-diphosphate:isopentenyl-diphosphate pentaprenylcistransferase (R08749_EXP_2)
   [PR0101] Isopentenyl_diphosphate + di-trans,poly-cis-Pentaprenyl diphosphate -> Diphosphate, Pyrophosphate + di-trans,poly-cis-Hexaprenyl diphosphate  (chloroplast)
   Genes: ATYo_0_3G23570
   Note: Imported from aragem model, gpr from Uniprot

177. ditrans,dicis-pentaprenyl-diphosphate:isopentenyl-diphosphate pentaprenylcistransferase (R08749_EXP_3)
   [PR0101] Isopentenyl_diphosphate + di-trans,poly-cis-Pentaprenyl diphosphate -> Diphosphate, Pyrophosphate + di-trans,poly-cis-Hexaprenyl diphosphate  (chloroplast)
   Genes: ATYo_0_3G23610
   Note: Imported from aragem model, gpr from Uniprot

178. ditrans,dicis-pentaprenyl-diphosphate:isopentenyl-diphosphate pentaprenylcistransferase (R08749_EXP_4)
   [PR0101] Isopentenyl_diphosphate + di-trans,poly-cis-Pentaprenyl diphosphate -> Diphosphate, Pyrophosphate + di-trans,poly-cis-Hexaprenyl diphosphate  (chloroplast)
   Genes: ATYo_0_3G38990
   Note: Imported from aragem model, gpr from Uniprot

179. ditrans,dicis-pentaprenyl-diphosphate:isopentenyl-diphosphate pentaprenylcistransferase (R08749_EXP_5)
   [PR0101] Isopentenyl_diphosphate + di-trans,poly-cis-Pentaprenyl diphosphate -> Diphosphate, Pyrophosphate + di-trans,poly-cis-Hexaprenyl diphosphate  (chloroplast)
   Genes: ATYo_0_4G44210
   Note: Imported from aragem model, gpr from Uniprot

180. trans,trans,cis-geranylgeranyl-diphosphate:isopentenyl-diphosphate geranylgeranylcistransferase; (R08748_EXP_2)
   [PR0101] Isopentenyl_diphosphate + trans,trans,cis-Geranylgeranyl diphosphate -> Diphosphate, Pyrophosphate + di-trans,poly-cis-Pentaprenyl diphosphate  (chloroplast)
   Genes: ATYo_0_3G23570
   Note: Imported from aragem model, gpr from Uniprot

181. trans,trans,cis-geranylgeranyl-diphosphate:isopentenyl-diphosphate geranylgeranylcistransferase; (R08748_EXP_3)
   [PR0101] Isopentenyl_diphosphate + trans,trans,cis-Geranylgeranyl diphosphate -> Diphosphate, Pyrophosphate + di-trans,poly-cis-Pentaprenyl diphosphate  (chloroplast)
   Genes: ATYo_0_3G23610
   Note: Imported from aragem model, gpr from Uniprot

182. trans,trans,cis-geranylgeranyl-diphosphate:isopentenyl-diphosphate geranylgeranylcistransferase; (R08748_EXP_4)
   [PR0101] Isopentenyl_diphosphate + trans,trans,cis-Geranylgeranyl diphosphate -> Diphosphate, Pyrophosphate + di-trans,poly-cis-Pentaprenyl diphosphate  (chloroplast)
   Genes: ATYo_0_3G38990
   Note: Imported from aragem model, gpr from Uniprot

183. trans,trans,cis-geranylgeranyl-diphosphate:isopentenyl-diphosphate geranylgeranylcistransferase; (R08748_EXP_5)
   [PR0101] Isopentenyl_diphosphate + trans,trans,cis-Geranylgeranyl diphosphate -> Diphosphate, Pyrophosphate + di-trans,poly-cis-Pentaprenyl diphosphate  (chloroplast)
   Genes: ATYo_0_4G44210
   Note: Imported from aragem model, gpr from Uniprot

184. 1-carboxyvinyl carboxyphosphonate phosphorylmutase (R08868_EXP_1)
   1-Carboxyvinyl carboxyphosphonate -> Carboxyphosphonopyruvate  (chloroplast)
   Genes: ATYo_0_1G30060
   Note: Evidence and GPR from Uniprot or BRENDA

185. carboxyphosphonopyruvate carboxy-lyase (R08869_EXP_1)
   Carboxyphosphonopyruvate -> 3-(Hydrohydroxyphosphoryl)pyruvate + CO2, carbon dioxide  (chloroplast)
   Genes: ATYo_0_1G30060
   Note: Evidence and GPR from Uniprot or BRENDA

186. carboxyphosphonopyruvate carboxy-lyase (R08869_EXP_2)
   Carboxyphosphonopyruvate -> 3-(Hydrohydroxyphosphoryl)pyruvate + CO2, carbon dioxide  (chloroplast)
   Genes: ATYo_0_1G69280
   Note: Evidence and GPR from Uniprot or BRENDA

187. 1-carboxyvinyl carboxyphosphonate phosphorylmutase (R08868_EXP_2)
   1-Carboxyvinyl carboxyphosphonate -> Carboxyphosphonopyruvate  (chloroplast)
   Genes: ATYo_0_1G69280
   Note: Evidence and GPR from Uniprot or BRENDA

188. L-lysine:NAD+ 6-oxidoreductase (deaminating) (R10054)
   Lysine + NAD+ -> NADH + H+, proton + (S)-2,3,4,5-Tetrahydropyridine-2-carboxylate + Ammonia  (chloroplast)
   Note: Evidence and GPR from Uniprot or BRENDA

189. violaxanthin:ascorbate oxidoreductase (R10055)
   2 Ascorbate + Violaxanthin -> 2 H2O, water + 2 Dehydroascorbate + Zeaxanthin  (chloroplast)
   Genes: ATYo_0_1G17520
   Note: Imported from aragem model, gpr from Uniprot

190. L-alanyl-D-glutamate epimerase (R10938)
   L-Alanyl-D-glutamate -> L-Alanyl-L-glutamate  (chloroplast)
   Note: Evidence and GPR from Uniprot or BRENDA

191. R11946
   O2, oxygen + S-Sulfanylglutathione -> S-Sulfinatoglutathione  (chloroplast)
   Note: Evidence and GPR from Uniprot or BRENDA

192. glutaredoxin:hydroperoxide oxidoreductase (R12571)
   Glutaredoxin + ROOH -> H2O, water + ROH + Glutaredoxin disulfide  (chloroplast)
   Genes: ATYo_0_3G48080
   Note: Evidence and GPR from Uniprot or BRENDA

193. usage_prot_A0A1I9LMN9
   prot_pool -> prot_A0A1I9LMN9  (chloroplast)
   Genes: At3g55870

194. usage_prot_B9DFU2
   prot_pool -> prot_B9DFU2  (chloroplast)
   Genes: At2g26170

195. usage_prot_G00003
   prot_pool -> prot_G00003  (chloroplast)
   Genes: ATYo_0_1G69700

196. usage_prot_G00004
   prot_pool -> prot_G00004  (chloroplast)
   Genes: ATYo_0_1G38810

197. usage_prot_G00016
   prot_pool -> prot_G00016  (chloroplast)
   Genes: ATYo_0_1G26150

198. usage_prot_G00017
   prot_pool -> prot_G00017  (chloroplast)
   Genes: ATYo_0_1G52560

199. usage_prot_G00018
   prot_pool -> prot_G00018  (chloroplast)
   Genes: ATYo_0_1G23190

200. usage_prot_G00020
   prot_pool -> prot_G00020  (chloroplast)
   Genes: ATYo_0_1G42890

201. usage_prot_G00023
   prot_pool -> prot_G00023  (chloroplast)
   Genes: ATYo_0_1G66680

202. usage_prot_G00032
   prot_pool -> prot_G00032  (chloroplast)
   Genes: ATYo_0_1G25310

203. usage_prot_G00033
   prot_pool -> prot_G00033  (chloroplast)
   Genes: ATYo_0_1G38960

204. usage_prot_G00034
   prot_pool -> prot_G00034  (chloroplast)
   Genes: ATYo_0_1G31930

205. usage_prot_G00036
   prot_pool -> prot_G00036  (chloroplast)
   Genes: ATYo_0_1G18360

206. usage_prot_G00037
   prot_pool -> prot_G00037  (chloroplast)
   Genes: ATYo_0_1G26840

207. usage_prot_G00044
   prot_pool -> prot_G00044  (chloroplast)
   Genes: ATYo_0_1G66420

208. usage_prot_G00045
   prot_pool -> prot_G00045  (chloroplast)
   Genes: ATYo_0_1G15080

209. usage_prot_G00047
   prot_pool -> prot_G00047  (chloroplast)
   Genes: ATYo_0_1G60490

210. usage_prot_G00052
   prot_pool -> prot_G00052  (chloroplast)
   Genes: ATYo_0_1G37120

211. usage_prot_G00055
   prot_pool -> prot_G00055  (chloroplast)
   Genes: ATYo_0_1G19920

212. usage_prot_G00058
   prot_pool -> prot_G00058  (chloroplast)
   Genes: ATYo_0_1G60030

213. usage_prot_G00061
   prot_pool -> prot_G00061  (chloroplast)
   Genes: ATYo_0_1G36490

214. usage_prot_G00063
   prot_pool -> prot_G00063  (chloroplast)
   Genes: ATYo_0_1G52750

215. usage_prot_G00065
   prot_pool -> prot_G00065  (chloroplast)
   Genes: ATYo_0_1G32220

216. usage_prot_G00068
   prot_pool -> prot_G00068  (chloroplast)
   Genes: ATYo_0_1G55260

217. usage_prot_G00070
   prot_pool -> prot_G00070  (chloroplast)
   Genes: ATYo_0_1G72500

218. usage_prot_G00074
   prot_pool -> prot_G00074  (chloroplast)
   Genes: ATYo_0_1G42870

219. usage_prot_G00080
   prot_pool -> prot_G00080  (chloroplast)
   Genes: ATYo_0_1G36900

220. usage_prot_G00082
   prot_pool -> prot_G00082  (chloroplast)
   Genes: ATYo_0_1G33350

221. usage_prot_G00101
   prot_pool -> prot_G00101  (chloroplast)
   Genes: ATYo_0_1G57970

222. usage_prot_G00105
   prot_pool -> prot_G00105  (chloroplast)
   Genes: ATYo_0_1G27780

223. usage_prot_G00109
   prot_pool -> prot_G00109  (chloroplast)
   Genes: ATYo_0_1G71200

224. usage_prot_G00110
   prot_pool -> prot_G00110  (chloroplast)
   Genes: ATYo_0_1G64420

225. usage_prot_G00112
   prot_pool -> prot_G00112  (chloroplast)
   Genes: ATYo_0_1G41590

226. usage_prot_G00114
   prot_pool -> prot_G00114  (chloroplast)
   Genes: ATYo_0_1G22040

227. usage_prot_G00122
   prot_pool -> prot_G00122  (chloroplast)
   Genes: ATYo_0_1G12590

228. usage_prot_G00123
   prot_pool -> prot_G00123  (chloroplast)
   Genes: ATYo_0_1G37320

229. usage_prot_G00124
   prot_pool -> prot_G00124  (chloroplast)
   Genes: ATYo_0_1G38150

230. usage_prot_G00131
   prot_pool -> prot_G00131  (chloroplast)
   Genes: ATYo_0_1G56950

231. usage_prot_G00132
   prot_pool -> prot_G00132  (chloroplast)
   Genes: ATYo_0_1G12110

232. usage_prot_G00133
   prot_pool -> prot_G00133  (chloroplast)
   Genes: ATYo_0_1G17520

233. usage_prot_G00135
   prot_pool -> prot_G00135  (chloroplast)
   Genes: ATYo_0_1G66890

234. usage_prot_G00138
   prot_pool -> prot_G00138  (chloroplast)
   Genes: ATYo_0_1G51650

235. usage_prot_G00147
   prot_pool -> prot_G00147  (chloroplast)
   Genes: ATYo_0_1G63380

236. usage_prot_G00148
   prot_pool -> prot_G00148  (chloroplast)
   Genes: ATYo_0_1G49660

237. usage_prot_G00152
   prot_pool -> prot_G00152  (chloroplast)
   Genes: ATYo_0_1G70550

238. usage_prot_G00153
   prot_pool -> prot_G00153  (chloroplast)
   Genes: ATYo_0_1G67110

239. usage_prot_G00154
   prot_pool -> prot_G00154  (chloroplast)
   Genes: ATYo_0_1G41110

240. usage_prot_G00155
   prot_pool -> prot_G00155  (chloroplast)
   Genes: ATYo_0_1G66430

241. usage_prot_G00169
   prot_pool -> prot_G00169  (chloroplast)
   Genes: ATYo_0_1G65020

242. usage_prot_G00171
   prot_pool -> prot_G00171  (chloroplast)
   Genes: ATYo_0_1G56920

243. usage_prot_G00177
   prot_pool -> prot_G00177  (chloroplast)
   Genes: ATYo_0_1G67700

244. usage_prot_G00178
   prot_pool -> prot_G00178  (chloroplast)
   Genes: ATYo_0_1G46200

245. usage_prot_G00179
   prot_pool -> prot_G00179  (chloroplast)
   Genes: ATYo_0_1G17460

246. usage_prot_G00180
   prot_pool -> prot_G00180  (chloroplast)
   Genes: ATYo_0_1G31010

247. usage_prot_G00182
   prot_pool -> prot_G00182  (chloroplast)
   Genes: ATYo_0_1G39120

248. usage_prot_G00184
   prot_pool -> prot_G00184  (chloroplast)
   Genes: ATYo_0_1G38270

249. usage_prot_G00196
   prot_pool -> prot_G00196  (chloroplast)
   Genes: ATYo_0_1G10090

250. usage_prot_G00198
   prot_pool -> prot_G00198  (chloroplast)
   Genes: ATYo_0_1G60310

251. usage_prot_G00203
   prot_pool -> prot_G00203  (chloroplast)
   Genes: ATYo_0_1G67270

252. usage_prot_G00205
   prot_pool -> prot_G00205  (chloroplast)
   Genes: ATYo_0_1G32840

253. usage_prot_G00206
   prot_pool -> prot_G00206  (chloroplast)
   Genes: ATYo_0_1G26710

254. usage_prot_G00211
   prot_pool -> prot_G00211  (chloroplast)
   Genes: ATYo_0_1G15400

255. usage_prot_G00217
   prot_pool -> prot_G00217  (chloroplast)
   Genes: ATYo_0_1G58290

256. usage_prot_G00222
   prot_pool -> prot_G00222  (chloroplast)
   Genes: ATYo_0_1G44980

257. usage_prot_G00224
   prot_pool -> prot_G00224  (chloroplast)
   Genes: ATYo_0_1G25000

258. usage_prot_G00225
   prot_pool -> prot_G00225  (chloroplast)
   Genes: ATYo_0_1G24740

259. usage_prot_G00237
   prot_pool -> prot_G00237  (chloroplast)
   Genes: ATYo_0_1G72680

260. usage_prot_G00239
   prot_pool -> prot_G00239  (chloroplast)
   Genes: ATYo_0_1G15630

261. usage_prot_G00250
   prot_pool -> prot_G00250  (chloroplast)
   Genes: ATYo_0_1G19790

262. usage_prot_G00258
   prot_pool -> prot_G00258  (chloroplast)
   Genes: ATYo_0_1G30790

263. usage_prot_G00260
   prot_pool -> prot_G00260  (chloroplast)
   Genes: ATYo_0_1G50070

264. usage_prot_G00263
   prot_pool -> prot_G00263  (chloroplast)
   Genes: ATYo_0_1G40720

265. usage_prot_G00264
   prot_pool -> prot_G00264  (chloroplast)
   Genes: ATYo_0_1G28800

266. usage_prot_G00268
   prot_pool -> prot_G00268  (chloroplast)
   Genes: ATYo_0_1G69280

267. usage_prot_G00271
   prot_pool -> prot_G00271  (chloroplast)
   Genes: ATYo_0_1G30230

268. usage_prot_G00272
   prot_pool -> prot_G00272  (chloroplast)
   Genes: ATYo_0_1G59270

269. usage_prot_G00275
   prot_pool -> prot_G00275  (chloroplast)
   Genes: ATYo_0_1G72720

270. usage_prot_G00282
   prot_pool -> prot_G00282  (chloroplast)
   Genes: ATYo_0_1G61040

271. usage_prot_G00284
   prot_pool -> prot_G00284  (chloroplast)
   Genes: ATYo_0_1G62410

272. usage_prot_G00286
   prot_pool -> prot_G00286  (chloroplast)
   Genes: ATYo_0_1G55670

273. usage_prot_G00287
   prot_pool -> prot_G00287  (chloroplast)
   Genes: ATYo_0_1G27420

274. usage_prot_G00291
   prot_pool -> prot_G00291  (chloroplast)
   Genes: ATYo_0_1G41090

275. usage_prot_G00293
   prot_pool -> prot_G00293  (chloroplast)
   Genes: ATYo_0_1G17480

276. usage_prot_G00295
   prot_pool -> prot_G00295  (chloroplast)
   Genes: ATYo_0_1G18770

277. usage_prot_G00297
   prot_pool -> prot_G00297  (chloroplast)
   Genes: ATYo_0_1G18830

278. usage_prot_G00301
   prot_pool -> prot_G00301  (chloroplast)
   Genes: ATYo_0_1G39180

279. usage_prot_G00306
   prot_pool -> prot_G00306  (chloroplast)
   Genes: ATYo_0_1G17220

280. usage_prot_G00309
   prot_pool -> prot_G00309  (chloroplast)
   Genes: ATYo_0_1G55270

281. usage_prot_G00315
   prot_pool -> prot_G00315  (chloroplast)
   Genes: ATYo_0_1G59880

282. usage_prot_G00321
   prot_pool -> prot_G00321  (chloroplast)
   Genes: ATYo_0_1G70230

283. usage_prot_G00322
   prot_pool -> prot_G00322  (chloroplast)
   Genes: ATYo_0_1G14560

284. usage_prot_G00325
   prot_pool -> prot_G00325  (chloroplast)
   Genes: ATYo_0_1G44970

285. usage_prot_G00334
   prot_pool -> prot_G00334  (chloroplast)
   Genes: ATYo_0_1G28610

286. usage_prot_G00337
   prot_pool -> prot_G00337  (chloroplast)
   Genes: ATYo_0_1G42180

287. usage_prot_G00347
   prot_pool -> prot_G00347  (chloroplast)
   Genes: ATYo_0_1G17490

288. usage_prot_G00349
   prot_pool -> prot_G00349  (chloroplast)
   Genes: ATYo_0_1G32760

289. usage_prot_G00352
   prot_pool -> prot_G00352  (chloroplast)
   Genes: ATYo_0_1G62490

290. usage_prot_G00356
   prot_pool -> prot_G00356  (chloroplast)
   Genes: ATYo_0_1G38820

291. usage_prot_G00358
   prot_pool -> prot_G00358  (chloroplast)
   Genes: ATYo_0_1G12460

292. usage_prot_G00365
   prot_pool -> prot_G00365  (chloroplast)
   Genes: ATYo_0_1G71650

293. usage_prot_G00368
   prot_pool -> prot_G00368  (chloroplast)
   Genes: ATYo_0_1G30060

294. usage_prot_G00372
   prot_pool -> prot_G00372  (chloroplast)
   Genes: ATYo_0_1G46140

295. usage_prot_G00377
   prot_pool -> prot_G00377  (chloroplast)
   Genes: ATYo_0_1G17340

296. usage_prot_G00381
   prot_pool -> prot_G00381  (chloroplast)
   Genes: ATYo_0_1G42540

297. usage_prot_G00388
   prot_pool -> prot_G00388  (chloroplast)
   Genes: ATYo_0_1G49870

298. usage_prot_G00394
   prot_pool -> prot_G00394  (chloroplast)
   Genes: ATYo_0_1G61010

299. usage_prot_G00395
   prot_pool -> prot_G00395  (chloroplast)
   Genes: ATYo_0_1G65270

300. usage_prot_G00397
   prot_pool -> prot_G00397  (chloroplast)
   Genes: ATYo_0_1G38170

301. usage_prot_G00403
   prot_pool -> prot_G00403  (chloroplast)
   Genes: ATYo_0_1G27640

302. usage_prot_G00407
   prot_pool -> prot_G00407  (chloroplast)
   Genes: ATYo_0_1G51120

303. usage_prot_G00409
   prot_pool -> prot_G00409  (chloroplast)
   Genes: ATYo_0_1G47950

304. usage_prot_G00410
   prot_pool -> prot_G00410  (chloroplast)
   Genes: ATYo_0_2G45220

305. usage_prot_G00414
   prot_pool -> prot_G00414  (chloroplast)
   Genes: ATYo_0_2G19620

306. usage_prot_G00417
   prot_pool -> prot_G00417  (chloroplast)
   Genes: ATYo_0_2G27870

307. usage_prot_G00420
   prot_pool -> prot_G00420  (chloroplast)
   Genes: ATYo_0_2G10100

308. usage_prot_G00422
   prot_pool -> prot_G00422  (chloroplast)
   Genes: ATYo_0_2G38930

309. usage_prot_G00424
   prot_pool -> prot_G00424  (chloroplast)
   Genes: ATYo_0_2G42130

310. usage_prot_G00427
   prot_pool -> prot_G00427  (chloroplast)
   Genes: ATYo_0_2G21000

311. usage_prot_G00429
   prot_pool -> prot_G00429  (chloroplast)
   Genes: ATYo_0_2G43860

312. usage_prot_G00433
   prot_pool -> prot_G00433  (chloroplast)
   Genes: ATYo_0_2G36170

313. usage_prot_G00436
   prot_pool -> prot_G00436  (chloroplast)
   Genes: ATYo_0_2G30050

314. usage_prot_G00444
   prot_pool -> prot_G00444  (chloroplast)
   Genes: ATYo_0_2G29320

315. usage_prot_G00454
   prot_pool -> prot_G00454  (chloroplast)
   Genes: ATYo_0_2G21240

316. usage_prot_G00459
   prot_pool -> prot_G00459  (chloroplast)
   Genes: ATYo_0_2G33220

317. usage_prot_G00460
   prot_pool -> prot_G00460  (chloroplast)
   Genes: ATYo_0_2G13530

318. usage_prot_G00465
   prot_pool -> prot_G00465  (chloroplast)
   Genes: ATYo_0_2G43730

319. usage_prot_G00466
   prot_pool -> prot_G00466  (chloroplast)
   Genes: ATYo_0_2G17500

320. usage_prot_G00474
   prot_pool -> prot_G00474  (chloroplast)
   Genes: ATYo_0_2G28500

321. usage_prot_G00476
   prot_pool -> prot_G00476  (chloroplast)
   Genes: ATYo_0_2G21980

322. usage_prot_G00479
   prot_pool -> prot_G00479  (chloroplast)
   Genes: ATYo_0_2G27200

323. usage_prot_G00489
   prot_pool -> prot_G00489  (chloroplast)
   Genes: ATYo_0_2G33980

324. usage_prot_G00490
   prot_pool -> prot_G00490  (chloroplast)
   Genes: ATYo_0_2G46120

325. usage_prot_G00495
   prot_pool -> prot_G00495  (chloroplast)
   Genes: ATYo_0_2G43600

326. usage_prot_G00496
   prot_pool -> prot_G00496  (chloroplast)
   Genes: ATYo_0_2G13670

327. usage_prot_G00497
   prot_pool -> prot_G00497  (chloroplast)
   Genes: ATYo_0_2G41570

328. usage_prot_G00505
   prot_pool -> prot_G00505  (chloroplast)
   Genes: ATYo_0_2G42970

329. usage_prot_G00506
   prot_pool -> prot_G00506  (chloroplast)
   Genes: ATYo_0_2G17180

330. usage_prot_G00511
   prot_pool -> prot_G00511  (chloroplast)
   Genes: ATYo_0_2G33650

331. usage_prot_G00512
   prot_pool -> prot_G00512  (chloroplast)
   Genes: ATYo_0_2G21780

332. usage_prot_G00516
   prot_pool -> prot_G00516  (chloroplast)
   Genes: ATYo_0_2G37700

333. usage_prot_G00517
   prot_pool -> prot_G00517  (chloroplast)
   Genes: ATYo_0_2G28970

334. usage_prot_G00519
   prot_pool -> prot_G00519  (chloroplast)
   Genes: ATYo_0_2G40090

335. usage_prot_G00521
   prot_pool -> prot_G00521  (chloroplast)
   Genes: ATYo_0_2G18530

336. usage_prot_G00523
   prot_pool -> prot_G00523  (chloroplast)
   Genes: ATYo_0_2G39660

337. usage_prot_G00524
   prot_pool -> prot_G00524  (chloroplast)
   Genes: ATYo_0_2G37520

338. usage_prot_G00525
   prot_pool -> prot_G00525  (chloroplast)
   Genes: ATYo_0_2G40510

339. usage_prot_G00526
   prot_pool -> prot_G00526  (chloroplast)
   Genes: ATYo_0_2G21800

340. usage_prot_G00527
   prot_pool -> prot_G00527  (chloroplast)
   Genes: ATYo_0_2G20830

341. usage_prot_G00529
   prot_pool -> prot_G00529  (chloroplast)
   Genes: ATYo_0_2G18730

342. usage_prot_G00531
   prot_pool -> prot_G00531  (chloroplast)
   Genes: ATYo_0_2G37880

343. usage_prot_G00533
   prot_pool -> prot_G00533  (chloroplast)
   Genes: ATYo_0_2G16000

344. usage_prot_G00535
   prot_pool -> prot_G00535  (chloroplast)
   Genes: ATYo_0_2G25740